# Biosynthesis of amino acids - Actinomyces viscosus
KEGG pathway avc01230
Organism: Actinomyces viscosus (Prokaryotes > Bacteria > Actinomycetota > Actinomyces)
Derived from the reference map by orthology, which does not show that the pathway is active here.
Class: Pathway map

Valine/isoleucine biosynthesis, pyruvate => valine / 2-oxobutanoate => isoleucine (module M00019, complete in this genome)
1) Pyruvate => (S)-2-Acetolactate. (S)-2-Acetolactate + CO2 <=> 2 Pyruvate (R00226, EC 2.2.1.6). Catalysed by acetolactate synthase I/II/III large subunit: ilvB1 (NCTC10951_00244); acetolactate synthase I/III small subunit: ilvH (NCTC10951_00245).
2) (S)-2-Acetolactate <=> 3-Hydroxy-3-methyl-2-oxobutanoic acid (R05071, EC 1.1.1.86). Catalysed by ketol-acid reductoisomerase: ilvC (NCTC10951_00246).
3) 3-Hydroxy-3-methyl-2-oxobutanoic acid => (R)-2,3-Dihydroxy-3-methylbutanoate. (R)-2,3-Dihydroxy-3-methylbutanoate + NADP+ <=> 3-Hydroxy-3-methyl-2-oxobutanoic acid + NADPH + H+ (R04440, EC 1.1.1.86). Catalysed by ketol-acid reductoisomerase: ilvC.
  Alternative to steps 2-3: (S)-2-Acetolactate => (R)-2,3-Dihydroxy-3-methylbutanoate. (R)-2,3-Dihydroxy-3-methylbutanoate + NADP+ <=> (S)-2-Acetolactate + NADPH + H+ (R04439, EC 1.1.1.86). Catalysed by ketol-acid reductoisomerase: ilvC.
4) (R)-2,3-Dihydroxy-3-methylbutanoate => 3-Methyl-2-oxobutanoic acid. (R)-2,3-Dihydroxy-3-methylbutanoate <=> 3-Methyl-2-oxobutanoic acid + H2O (R04441, EC 4.2.1.9). Catalysed by dihydroxy-acid dehydratase: ilvD (NCTC10951_02680).
5) 3-Methyl-2-oxobutanoic acid <=> L-Valine. L-Valine + 2-Oxoglutarate <=> 3-Methyl-2-oxobutanoic acid + L-Glutamate (R01214, EC 2.6.1.42). Catalysed by branched-chain amino acid aminotransferase: ilvE (NCTC10951_00250).
6) New starting compound: 2-Oxobutanoate => (S)-2-Aceto-2-hydroxybutanoate. Pyruvate + 2-Oxobutanoate <=> (S)-2-Aceto-2-hydroxybutanoate + CO2 (R08648, EC 2.2.1.6). Catalysed by acetolactate synthase I/II/III large subunit: ilvB1; acetolactate synthase I/III small subunit: ilvH.
7) (S)-2-Aceto-2-hydroxybutanoate <=> (R)-3-Hydroxy-3-methyl-2-oxopentanoate (R05069, EC 1.1.1.86). Catalysed by ketol-acid reductoisomerase: ilvC.
8) (R)-3-Hydroxy-3-methyl-2-oxopentanoate => (R)-2,3-Dihydroxy-3-methylpentanoate. (R)-2,3-Dihydroxy-3-methylpentanoate + NADP+ <=> (R)-3-Hydroxy-3-methyl-2-oxopentanoate + NADPH + H+ (R05068, EC 1.1.1.86). Catalysed by ketol-acid reductoisomerase: ilvC.
9) (R)-2,3-Dihydroxy-3-methylpentanoate => (S)-3-Methyl-2-oxopentanoic acid. (R)-2,3-Dihydroxy-3-methylpentanoate <=> (S)-3-Methyl-2-oxopentanoic acid + H2O (R05070, EC 4.2.1.9). Catalysed by dihydroxy-acid dehydratase: ilvD.
10) (S)-3-Methyl-2-oxopentanoic acid <=> L-Isoleucine. L-Isoleucine + 2-Oxoglutarate <=> (S)-3-Methyl-2-oxopentanoic acid + L-Glutamate (R02199, EC 2.6.1.42). Catalysed by branched-chain amino acid aminotransferase: ilvE.

Lysine biosynthesis, succinyl-DAP pathway, aspartate => lysine (module M00016, complete in this genome)
1) L-Aspartate => 4-Phospho-L-aspartate. ATP + L-Aspartate <=> ADP + 4-Phospho-L-aspartate (R00480, EC 2.7.2.4). Catalysed by aspartate kinase: lysC (NCTC10951_02035).
2) 4-Phospho-L-aspartate => L-Aspartate 4-semialdehyde. L-Aspartate 4-semialdehyde + Orthophosphate + NADP+ <=> 4-Phospho-L-aspartate + NADPH + H+ (R02291, EC 1.2.1.11). Catalysed by aspartate-semialdehyde dehydrogenase: asd (NCTC10951_02034).
3) L-Aspartate 4-semialdehyde => (2S,4S)-4-Hydroxy-2,3,4,5-tetrahydrodipicolinate. L-Aspartate 4-semialdehyde + Pyruvate <=> (2S,4S)-4-Hydroxy-2,3,4,5-tetrahydrodipicolinate + H2O (R10147, EC 4.3.3.7). Catalysed by 4-hydroxy-tetrahydrodipicolinate synthase: dapA_1 (NCTC10951_00298), dapA_2 (NCTC10951_01099).
4) (2S,4S)-4-Hydroxy-2,3,4,5-tetrahydrodipicolinate => 2,3,4,5-Tetrahydrodipicolinate. 2,3,4,5-Tetrahydrodipicolinate + NAD+ + H2O <=> (2S,4S)-4-Hydroxy-2,3,4,5-tetrahydrodipicolinate + NADH + H+ (R04198, EC 1.17.1.8). Catalysed by 4-hydroxy-tetrahydrodipicolinate reductase: dapB (NCTC10951_01101). Alternatively: 2,3,4,5-Tetrahydrodipicolinate + NADP+ + H2O <=> (2S,4S)-4-Hydroxy-2,3,4,5-tetrahydrodipicolinate + NADPH + H+ (R04199, EC 1.17.1.8). Catalysed by 4-hydroxy-tetrahydrodipicolinate reductase: dapB.
5) 2,3,4,5-Tetrahydrodipicolinate => N-Succinyl-2-L-amino-6-oxoheptanedioate. Succinyl-CoA + 2,3,4,5-Tetrahydrodipicolinate + H2O <=> CoA + N-Succinyl-2-L-amino-6-oxoheptanedioate (R04365, EC 2.3.1.117). Catalysed by 2,3,4,5-tetrahydropyridine-2,6-dicarboxylate N-succinyltransferase: dapD (NCTC10951_01646).
6) N-Succinyl-2-L-amino-6-oxoheptanedioate => N-Succinyl-LL-2,6-diaminoheptanedioate. N-Succinyl-LL-2,6-diaminoheptanedioate + 2-Oxoglutarate <=> N-Succinyl-2-L-amino-6-oxoheptanedioate + L-Glutamate (R04475, EC 2.6.1.17). Catalysed by acetylornithine/N-succinyldiaminopimelate aminotransferase: argD (NCTC10951_01011).
7) N-Succinyl-LL-2,6-diaminoheptanedioate => LL-2,6-Diaminoheptanedioate. N-Succinyl-LL-2,6-diaminoheptanedioate + H2O <=> Succinate + LL-2,6-Diaminoheptanedioate (R02734, EC 3.5.1.18). Catalysed by succinyl-diaminopimelate desuccinylase: dapE (NCTC10951_00190).
8) LL-2,6-Diaminoheptanedioate <=> meso-2,6-Diaminoheptanedioate (R02735, EC 5.1.1.7). Catalysed by diaminopimelate epimerase: dapF (NCTC10951_00380).
9) meso-2,6-Diaminoheptanedioate => L-Lysine. meso-2,6-Diaminoheptanedioate <=> L-Lysine + CO2 (R00451, EC 4.1.1.20). Catalysed by diaminopimelate decarboxylase: ldc (NCTC10951_00719), lysA (NCTC10951_01396).

Methionine biosynthesis, aspartate => homoserine => methionine (module M00017, complete in this genome)
1) L-Aspartate => 4-Phospho-L-aspartate. Reaction R00480 (lysC), as in step 1 of module M00016.
2) 4-Phospho-L-aspartate => L-Aspartate 4-semialdehyde. Reaction R02291 (asd), as in step 2 of module M00016.
3) L-Aspartate 4-semialdehyde => L-Homoserine. L-Homoserine + NAD+ <=> L-Aspartate 4-semialdehyde + NADH + H+ (R01773, EC 1.1.1.3). Catalysed by homoserine dehydrogenase: hom (NCTC10951_01391). Alternatively: L-Homoserine + NADP+ <=> L-Aspartate 4-semialdehyde + NADPH + H+ (R01775, EC 1.1.1.3). Catalysed by homoserine dehydrogenase: hom.
4) L-Homoserine => O-Succinyl-L-homoserine. Succinyl-CoA + L-Homoserine <=> CoA + O-Succinyl-L-homoserine (R01777, EC 2.3.1.46). Catalysed by homoserine O-acetyltransferase/O-succinyltransferase: metX (NCTC10951_02773).
5) O-Succinyl-L-homoserine => L-Cystathionine. O-Succinyl-L-homoserine + L-Cysteine <=> L-Cystathionine + Succinate (R03260, EC 2.5.1.48). Catalysed by cystathionine gamma-synthase: metI (NCTC10951_02179).
6) From the product of step 3: L-Homoserine => O-Phospho-L-homoserine. ATP + L-Homoserine <=> ADP + O-Phospho-L-homoserine (R01771, EC 2.7.1.39). Catalysed by homoserine kinase: thrB (NCTC10951_01390).
7) O-Phospho-L-homoserine => L-Cystathionine. Reaction R13363. No gene is listed for this step.
8) L-Cystathionine => L-Homocysteine. L-Cystathionine + H2O <=> L-Homocysteine + Ammonia + Pyruvate (R01286, EC 4.4.1.13). Catalysed by cysteine-S-conjugate beta-lyase: patB_1 (NCTC10951_00337), patB_2 (NCTC10951_02178).
9) L-Homocysteine => L-Methionine. 5-Methyltetrahydropteroyltri-L-glutamate + L-Homocysteine <=> Tetrahydropteroyltri-L-glutamate + L-Methionine (R04405, EC 2.1.1.14). Catalysed by 5-methyltetrahydropteroyltriglutamate--homocysteine methyltransferase: metE (NCTC10951_01063).

Histidine biosynthesis, PRPP => histidine (module M00026, complete in this genome)
1) 5-Phospho-alpha-D-ribose 1-diphosphate => 1-(5-Phospho-D-ribosyl)-ATP. 1-(5-Phospho-D-ribosyl)-ATP + Diphosphate <=> ATP + 5-Phospho-alpha-D-ribose 1-diphosphate (R01071, EC 2.4.2.17). Catalysed by ATP phosphoribosyltransferase: hisG (NCTC10951_00781).
2) 1-(5-Phospho-D-ribosyl)-ATP => Phosphoribosyl-AMP. 1-(5-Phospho-D-ribosyl)-ATP + H2O <=> Phosphoribosyl-AMP + Diphosphate (R04035, EC 3.6.1.31). Catalysed by phosphoribosyl-ATP pyrophosphohydrolase: hisE (NCTC10951_00782).
3) Phosphoribosyl-AMP => 5-(5-Phospho-D-ribosylaminoformimino)-1-(5-phosphoribosyl)-imidazole-4-carboxamide. Phosphoribosyl-AMP + H2O <=> 5-(5-Phospho-D-ribosylaminoformimino)-1-(5-phosphoribosyl)-imidazole-4-carboxamide (R04037, EC 3.5.4.19). Catalysed by phosphoribosyl-AMP cyclohydrolase: NCTC10951_00879.
4) 5-(5-Phospho-D-ribosylaminoformimino)-1-(5-phosphoribosyl)-imidazole-4-carboxamide <=> N-(5'-Phospho-D-1'-ribulosylformimino)-5-amino-1-(5''-phospho-D-ribosyl)-4-imidazolecarboxamide (R04640, EC 5.3.1.16). Catalysed by phosphoribosyl isomerase A: priA_2 (NCTC10951_01047).
5) N-(5'-Phospho-D-1'-ribulosylformimino)-5-amino-1-(5''-phospho-D-ribosyl)-4-imidazolecarboxamide => D-erythro-1-(Imidazol-4-yl)glycerol 3-phosphate. N-(5'-Phospho-D-1'-ribulosylformimino)-5-amino-1-(5''-phospho-D-ribosyl)-4-imidazolecarboxamide + L-Glutamine <=> D-erythro-1-(Imidazol-4-yl)glycerol 3-phosphate + 1-(5'-Phosphoribosyl)-5-amino-4-imidazolecarboxamide + L-Glutamate (R04558, EC 4.3.2.10). Catalysed by imidazole glycerol-phosphate synthase subunit HisF: hisF (NCTC10951_00883); imidazole glycerol-phosphate synthase subunit HisH: hisH (NCTC10951_01048).
6) D-erythro-1-(Imidazol-4-yl)glycerol 3-phosphate => 3-(Imidazol-4-yl)-2-oxopropyl phosphate. D-erythro-1-(Imidazol-4-yl)glycerol 3-phosphate <=> 3-(Imidazol-4-yl)-2-oxopropyl phosphate + H2O (R03457, EC 4.2.1.19). Catalysed by imidazoleglycerol-phosphate dehydratase: hisB (NCTC10951_01051).
7) 3-(Imidazol-4-yl)-2-oxopropyl phosphate => L-Histidinol phosphate. L-Histidinol phosphate + 2-Oxoglutarate <=> 3-(Imidazol-4-yl)-2-oxopropyl phosphate + L-Glutamate (R03243, EC 2.6.1.9). Catalysed by histidinol-phosphate aminotransferase: hisC (NCTC10951_01052), pat (NCTC10951_02140).
8) L-Histidinol phosphate => L-Histidinol. L-Histidinol phosphate + H2O <=> L-Histidinol + Orthophosphate (R03013, EC 3.1.3.15). Catalysed by histidinol-phosphatase: hisN (NCTC10951_01448).
9) L-Histidinol => L-Histidinal. L-Histidinol + NAD+ <=> L-Histidinal + NADH + H+ (R03012, EC 1.1.1.23). Catalysed by histidinol dehydrogenase: hisD (NCTC10951_01062).
10) L-Histidinal => L-Histidine. L-Histidinal + H2O + NAD+ <=> L-Histidine + NADH + H+ (R01163, EC 1.1.1.23). Catalysed by histidinol dehydrogenase: hisD.

Shikimate pathway, phosphoenolpyruvate + erythrose-4P => chorismate (module M00022, complete in this genome)
1) Phosphoenolpyruvate + D-Erythrose 4-phosphate => 2-Dehydro-3-deoxy-D-arabino-heptonate 7-phosphate. Phosphoenolpyruvate + D-Erythrose 4-phosphate + H2O <=> 2-Dehydro-3-deoxy-D-arabino-heptonate 7-phosphate + Orthophosphate (R01826, EC 2.5.1.54). Catalysed by 3-deoxy-7-phosphoheptulonate synthase: aroH (NCTC10951_00560).
2) 2-Dehydro-3-deoxy-D-arabino-heptonate 7-phosphate => 3-Dehydroquinate. 2-Dehydro-3-deoxy-D-arabino-heptonate 7-phosphate <=> 3-Dehydroquinate + Orthophosphate (R03083, EC 4.2.3.4). Catalysed by shikimate kinase / 3-dehydroquinate synthase: aroB (NCTC10951_00742).
3) 3-Dehydroquinate => 3-Dehydroshikimate. 3-Dehydroquinate <=> 3-Dehydroshikimate + H2O (R03084, EC 4.2.1.10). Catalysed by 3-dehydroquinate dehydratase I: quiB (NCTC10951_02660).
4) 3-Dehydroshikimate => Shikimate. Reaction R02413. No gene is listed for this step.
5) Shikimate => Shikimate 3-phosphate. ATP + Shikimate <=> ADP + Shikimate 3-phosphate (R02412, EC 2.7.1.71). Catalysed by shikimate kinase / 3-dehydroquinate synthase: aroB.
6) Shikimate 3-phosphate => 5-O-(1-Carboxyvinyl)-3-phosphoshikimate. Phosphoenolpyruvate + Shikimate 3-phosphate <=> Orthophosphate + 5-O-(1-Carboxyvinyl)-3-phosphoshikimate (R03460, EC 2.5.1.19). Catalysed by 3-phosphoshikimate 1-carboxyvinyltransferase: aroA (NCTC10951_01411).
7) 5-O-(1-Carboxyvinyl)-3-phosphoshikimate => Chorismate. 5-O-(1-Carboxyvinyl)-3-phosphoshikimate <=> Chorismate + Orthophosphate (R01714, EC 4.2.3.5). Catalysed by chorismate synthase: aroC (NCTC10951_00741).

Tryptophan biosynthesis, chorismate => tryptophan (module M00023, complete in this genome)
1) Chorismate => Anthranilate. Chorismate + Ammonia <=> Anthranilate + Pyruvate + H2O (R00985, EC 4.1.3.27). Catalysed by anthranilate synthase component I: trpE (NCTC10951_00489); anthranilate synthase component II: trpD_2 (NCTC10951_00488). Alternatively: Chorismate + L-Glutamine <=> Anthranilate + Pyruvate + L-Glutamate (R00986, EC 4.1.3.27). Catalysed by anthranilate synthase component I: trpE; anthranilate synthase component II: trpD_2.
2) Anthranilate => N-(5-Phospho-D-ribosyl)anthranilate. N-(5-Phospho-D-ribosyl)anthranilate + Diphosphate <=> Anthranilate + 5-Phospho-alpha-D-ribose 1-diphosphate (R01073, EC 2.4.2.18). Catalysed by anthranilate phosphoribosyltransferase: trpD_1 (NCTC10951_00487).
3) N-(5-Phospho-D-ribosyl)anthranilate <=> 1-(2-Carboxyphenylamino)-1-deoxy-D-ribulose 5-phosphate (R03509, EC 5.3.1.24). Catalysed by phosphoribosyl isomerase A: priA_2.
4) 1-(2-Carboxyphenylamino)-1-deoxy-D-ribulose 5-phosphate => Indoleglycerol phosphate. 1-(2-Carboxyphenylamino)-1-deoxy-D-ribulose 5-phosphate <=> Indoleglycerol phosphate + CO2 + H2O (R03508, EC 4.1.1.48). Catalysed by indole-3-glycerol phosphate synthase: trpC (NCTC10951_00878).
5) Indoleglycerol phosphate => L-Tryptophan. L-Serine + Indoleglycerol phosphate <=> L-Tryptophan + D-Glyceraldehyde 3-phosphate + H2O (R02722, EC 4.2.1.20). Catalysed by tryptophan synthase alpha chain: trpA (NCTC10951_00485); tryptophan synthase beta chain: trpB (NCTC10951_00486).

Glycolysis, core module involving three-carbon compounds (module M00002, complete in this genome)
1) Glycerone phosphate <=> D-Glyceraldehyde 3-phosphate. D-Glyceraldehyde 3-phosphate <=> Glycerone phosphate (R01015, EC 5.3.1.1). Catalysed by triosephosphate isomerase (TIM): tpiA (NCTC10951_00844).
2) D-Glyceraldehyde 3-phosphate <=> 3-Phospho-D-glyceroyl phosphate. D-Glyceraldehyde 3-phosphate + Orthophosphate + NAD+ <=> 3-Phospho-D-glyceroyl phosphate + NADH + H+ (R01061, EC 1.2.1.12). Catalysed by glyceraldehyde 3-phosphate dehydrogenase (phosphorylating): gapA (NCTC10951_00368), gap (NCTC10951_00846).
3) 3-Phospho-D-glyceroyl phosphate <=> 3-Phospho-D-glycerate. ATP + 3-Phospho-D-glycerate <=> ADP + 3-Phospho-D-glyceroyl phosphate (R01512, EC 2.7.2.3). Catalysed by phosphoglycerate kinase: pgk (NCTC10951_00845).
4) 3-Phospho-D-glycerate <=> 2-Phospho-D-glycerate. 2-Phospho-D-glycerate <=> 3-Phospho-D-glycerate (R01518, EC 5.4.2.11). Catalysed by 2,3-bisphosphoglycerate-dependent phosphoglycerate mutase: gpmA (NCTC10951_01918).
5) 2-Phospho-D-glycerate <=> Phosphoenolpyruvate. 2-Phospho-D-glycerate <=> Phosphoenolpyruvate + H2O (R00658, EC 4.2.1.11). Catalysed by enolase 1/2/3: eno (NCTC10951_02656).
6) Phosphoenolpyruvate => Pyruvate. ATP + Pyruvate <=> ADP + Phosphoenolpyruvate (R00200, EC 2.7.1.40). Catalysed by pyruvate kinase: pyk (NCTC10951_00876).

Ornithine biosynthesis, glutamate => ornithine (module M00028, complete in this genome)
1) L-Glutamate => N-Acetyl-L-glutamate. Acetyl-CoA + L-Glutamate <=> CoA + N-Acetyl-L-glutamate (R00259, EC 2.3.1.1). Catalysed by amino-acid N-acetyltransferase: argA (NCTC10951_02828); glutamate N-acetyltransferase / amino-acid N-acetyltransferase: argJ (NCTC10951_01013).
2) N-Acetyl-L-glutamate => N-Acetyl-L-glutamate 5-phosphate. ATP + N-Acetyl-L-glutamate <=> ADP + N-Acetyl-L-glutamate 5-phosphate (R02649, EC 2.7.2.8). Catalysed by acetylglutamate kinase: argB (NCTC10951_01012).
3) N-Acetyl-L-glutamate 5-phosphate => N-Acetyl-L-glutamate 5-semialdehyde. N-Acetyl-L-glutamate 5-semialdehyde + Orthophosphate + NADP+ <=> N-Acetyl-L-glutamate 5-phosphate + NADPH + H+ (R03443, EC 1.2.1.38). Catalysed by N-acetyl-gamma-glutamyl-phosphate reductase: argC (NCTC10951_01014).
4) N-Acetyl-L-glutamate 5-semialdehyde => N-Acetylornithine. N-Acetylornithine + 2-Oxoglutarate <=> N-Acetyl-L-glutamate 5-semialdehyde + L-Glutamate (R02283, EC 2.6.1.11). Catalysed by acetylornithine/N-succinyldiaminopimelate aminotransferase: argD.
5) N-Acetylornithine => L-Ornithine. N-Acetylornithine + L-Glutamate <=> L-Ornithine + N-Acetyl-L-glutamate (R02282, EC 2.3.1.35). Catalysed by glutamate N-acetyltransferase / amino-acid N-acetyltransferase: argJ.

Pentose phosphate pathway, non-oxidative phase, fructose-6P => ribose-5P (module M00007, complete in this genome)
1) D-Fructose 6-phosphate + D-Glyceraldehyde 3-phosphate <=> D-Erythrose 4-phosphate + D-Xylulose 5-phosphate (R01067, EC 2.2.1.1). Catalysed by transketolase: tkt (NCTC10951_02839).
2) D-Erythrose 4-phosphate + D-Fructose 6-phosphate <=> Sedoheptulose 7-phosphate + D-Glyceraldehyde 3-phosphate. Sedoheptulose 7-phosphate + D-Glyceraldehyde 3-phosphate <=> D-Erythrose 4-phosphate + D-Fructose 6-phosphate (R08575, EC 2.2.1.2). Catalysed by transaldolase: tal (NCTC10951_00061).
3) Sedoheptulose 7-phosphate + D-Glyceraldehyde 3-phosphate <=> D-Ribose 5-phosphate + D-Xylulose 5-phosphate (R01641, EC 2.2.1.1). Catalysed by transketolase: tkt.
4) D-Xylulose 5-phosphate <=> D-Ribulose 5-phosphate. D-Ribulose 5-phosphate <=> D-Xylulose 5-phosphate (R01529, EC 5.1.3.1). Catalysed by ribulose-phosphate 3-epimerase: rpe (NCTC10951_00771).
5) D-Ribulose 5-phosphate <=> D-Ribose 5-phosphate. D-Ribose 5-phosphate <=> D-Ribulose 5-phosphate (R01056, EC 5.3.1.6). Catalysed by ribose 5-phosphate isomerase B: rpiB (NCTC10951_01262).

Serine biosynthesis, glycerate-3P => serine (module M00020, complete in this genome)
1) 3-Phospho-D-glycerate <=> 3-Phosphonooxypyruvate. 3-Phospho-D-glycerate + NAD+ <=> 3-Phosphonooxypyruvate + NADH + H+ (R01513, EC 1.1.1.95). Catalysed by D-3-phosphoglycerate dehydrogenase / 2-oxoglutarate reductase: serA (NCTC10951_02324).
2) 3-Phosphonooxypyruvate <=> O-Phospho-L-serine. O-Phospho-L-serine + 2-Oxoglutarate <=> 3-Phosphonooxypyruvate + L-Glutamate (R04173, EC 2.6.1.52). Catalysed by phosphoserine aminotransferase: serC (NCTC10951_02323).
3) O-Phospho-L-serine => L-Serine. O-Phospho-L-serine + H2O <=> L-Serine + Orthophosphate (R00582, EC 3.1.3.3). Catalysed by phosphoserine phosphatase: serB (NCTC10951_00537).

Citrate cycle, first carbon oxidation, oxaloacetate => 2-oxoglutarate (module M00010, complete in this genome)
1) Oxaloacetate + Acetyl-CoA => Citrate. Citrate + CoA <=> Acetyl-CoA + H2O + Oxaloacetate (R00351, EC 2.3.3.1). Catalysed by citrate synthase: gltA2 (NCTC10951_01672).
2) Citrate => Isocitrate. Citrate <=> cis-Aconitate + H2O (R01325, EC 4.2.1.3). Catalysed by aconitate hydratase: acnA (NCTC10951_00589). Then: Isocitrate <=> cis-Aconitate + H2O (R01900, EC 4.2.1.3). Catalysed by aconitate hydratase: acnA. Alternatively: Citrate <=> Isocitrate (R01324, EC 4.2.1.3). Catalysed by aconitate hydratase: acnA.
3) Isocitrate => 2-Oxoglutarate. Isocitrate + NADP+ <=> Oxalosuccinate + NADPH + H+ (R01899, EC 1.1.1.42). Catalysed by isocitrate dehydrogenase: icd (NCTC10951_01410). Then: Oxalosuccinate <=> 2-Oxoglutarate + CO2 (R00268, EC 1.1.1.42). Catalysed by isocitrate dehydrogenase: icd. Alternatively: Isocitrate + NADP+ <=> 2-Oxoglutarate + CO2 + NADPH + H+ (R00267, EC 1.1.1.42). Catalysed by isocitrate dehydrogenase: icd.

Arginine biosynthesis, ornithine => arginine (module M00844, complete in this genome)
1) Carbamoyl phosphate + L-Ornithine => L-Citrulline. Carbamoyl phosphate + L-Ornithine <=> Orthophosphate + L-Citrulline (R01398, EC 2.1.3.3). Catalysed by ornithine carbamoyltransferase: argF_1 (NCTC10951_00766), argF_2 (NCTC10951_01607).
2) L-Citrulline + L-Aspartate => N-(L-Arginino)succinate. ATP + L-Citrulline + L-Aspartate <=> AMP + Diphosphate + N-(L-Arginino)succinate (R01954, EC 6.3.4.5). Catalysed by argininosuccinate synthase: argG (NCTC10951_01009).
3) N-(L-Arginino)succinate => L-Arginine + Fumarate. N-(L-Arginino)succinate <=> Fumarate + L-Arginine (R01086, EC 4.3.2.1). Catalysed by argininosuccinate lyase: argH (NCTC10951_01007).

Cysteine biosynthesis, serine => cysteine (module M00021, complete in this genome)
1) L-Serine => O-Acetyl-L-serine. L-Serine + Acetyl-CoA <=> O-Acetyl-L-serine + CoA (R00586, EC 2.3.1.30). Catalysed by serine O-acetyltransferase: cysE (NCTC10951_01259).
2) O-Acetyl-L-serine + Hydrogen sulfide => L-Cysteine. O-Acetyl-L-serine + Hydrogen sulfide <=> L-Cysteine + Acetate (R00897, EC 2.5.1.47). Catalysed by cysteine synthase: cysK1 (NCTC10951_01258).

Phenylalanine biosynthesis, chorismate => phenylpyruvate => phenylalanine (module M00024, partly present)
1) Chorismate <=> Prephenate (R01715, EC 5.4.99.5). Catalysed by chorismate mutase: NCTC10951_01241.
2) Prephenate => Phenylpyruvate. Prephenate <=> Phenylpyruvate + H2O + CO2 (R01373, EC 4.2.1.51). Catalysed by prephenate dehydratase: pheA (NCTC10951_02124).
3) Phenylpyruvate => L-Phenylalanine. L-Phenylalanine + 2-Oxoglutarate <=> Phenylpyruvate + L-Glutamate (R00694, EC 2.6.1.1, 2.6.1.9). Catalysed by aspartate aminotransferase: NCTC10951_02870; histidinol-phosphate aminotransferase: hisC, pat.

Tyrosine biosynthesis, chorismate => HPP => tyrosine (module M00025, partly present)
1) Chorismate => Prephenate. Reaction R01715 (NCTC10951_01241), as in step 1 of module M00024.
2) Prephenate => 3-(4-Hydroxyphenyl)pyruvate. Prephenate + NAD+ <=> 3-(4-Hydroxyphenyl)pyruvate + CO2 + NADH + H+ (R01728, EC 1.3.1.12). Catalysed by prephenate dehydrogenase: tyrC (NCTC10951_00837).
3) 3-(4-Hydroxyphenyl)pyruvate => L-Tyrosine. L-Tyrosine + 2-Oxoglutarate <=> 3-(4-Hydroxyphenyl)pyruvate + L-Glutamate (R00734, EC 2.6.1.1, 2.6.1.9). Catalysed by aspartate aminotransferase: NCTC10951_02870; histidinol-phosphate aminotransferase: hisC, pat.

Isoleucine biosynthesis, pyruvate => 2-oxobutanoate (module M00535, partly present)
1) Pyruvate => (R)-2-Methylmalate. Reaction R07399. No gene is listed for this step.
2) (R)-2-Methylmalate => 2-Methylmaleate. (R)-2-Methylmalate <=> 2-Methylmaleate + H2O (R03896, EC 4.2.1.35). Catalysed by 3-isopropylmalate/(R)-2-methylmalate dehydratase large subunit: leuC (NCTC10951_00393); 3-isopropylmalate/(R)-2-methylmalate dehydratase small subunit: leuD (NCTC10951_00394).
3) 2-Methylmaleate => D-erythro-3-Methylmalate. 2-Methylmaleate + H2O <=> D-erythro-3-Methylmalate (R03898, EC 4.2.1.35). Catalysed by 3-isopropylmalate/(R)-2-methylmalate dehydratase large subunit: leuC; 3-isopropylmalate/(R)-2-methylmalate dehydratase small subunit: leuD.
4) D-erythro-3-Methylmalate => 2-Oxobutanoate. 2-Oxobutanoate + CO2 + NADH + H+ <=> D-erythro-3-Methylmalate + NAD+ (R00994, EC 1.1.1.85). Catalysed by 3-isopropylmalate dehydrogenase: leuB (NCTC10951_00249).

Cysteine biosynthesis, methionine => cysteine (module M00609, partly present)
1) L-Methionine => S-Adenosyl-L-methionine. Orthophosphate + Diphosphate + S-Adenosyl-L-methionine <=> ATP + L-Methionine + H2O (R00177, EC 2.5.1.6). Catalysed by S-adenosylmethionine synthetase: metK (NCTC10951_00759).
2) S-Adenosyl-L-methionine => S-Adenosyl-L-homocysteine. Reaction R10404. No gene is listed for this step.
3) S-Adenosyl-L-homocysteine => S-Ribosyl-L-homocysteine. S-Adenosyl-L-homocysteine + H2O <=> S-Ribosyl-L-homocysteine + Adenine (R00194, EC 3.2.2.9). Catalysed by adenosylhomocysteine nucleosidase: mtnN (NCTC10951_02351).
4) S-Ribosyl-L-homocysteine => L-Homocysteine. S-Ribosyl-L-homocysteine <=> (S)-4,5-Dihydroxypentane-2,3-dione + L-Homocysteine (R01291, EC 4.4.1.21). Catalysed by S-ribosylhomocysteine lyase: luxS (NCTC10951_02356).
5) L-Homocysteine => L-Cystathionine. Reaction R10305. No gene is listed for this step.
6) L-Cystathionine => L-Cysteine. Reaction R01001. No gene is listed for this step.

Formaldehyde assimilation, ribulose monophosphate pathway (module M00345, partly present)
1) D-Ribulose 5-phosphate + Formaldehyde <=> D-arabino-Hex-3-ulose 6-phosphate. Reaction R05338. No gene is listed for this step.
2) D-arabino-Hex-3-ulose 6-phosphate <=> D-Fructose 6-phosphate. Reaction R05339. No gene is listed for this step.
3) D-Fructose 6-phosphate <=> D-Fructose 1,6-bisphosphate. ATP + D-Fructose 6-phosphate <=> ADP + D-Fructose 1,6-bisphosphate (R00756, EC 2.7.1.11). Catalysed by 6-phosphofructokinase 1: pfkA (NCTC10951_01360); ATP-dependent phosphofructokinase / diphosphate-dependent phosphofructokinase: pfkA1 (NCTC10951_00802).
4) D-Fructose 1,6-bisphosphate <=> D-Glyceraldehyde 3-phosphate. D-Fructose 1,6-bisphosphate <=> Glycerone phosphate + D-Glyceraldehyde 3-phosphate (R01068, EC 4.1.2.13). Catalysed by fructose-bisphosphate aldolase, class II: fba (NCTC10951_01852).

Proline biosynthesis, glutamate => proline (module M00015, partly present)
1) L-Glutamate => L-Glutamyl 5-phosphate. Reaction R00239. No gene is listed for this step.
2) L-Glutamyl 5-phosphate => L-Glutamate 5-semialdehyde. L-Glutamate 5-semialdehyde + Orthophosphate + NADP+ <=> L-Glutamyl 5-phosphate + NADPH + H+ (R03313, EC 1.2.1.41). Catalysed by glutamate-5-semialdehyde dehydrogenase: proA (NCTC10951_00431).
3) L-Glutamate 5-semialdehyde => (S)-1-Pyrroline-5-carboxylate. L-Glutamate 5-semialdehyde <=> (S)-1-Pyrroline-5-carboxylate + H2O (R03314). Non-enzymatic.
4) (S)-1-Pyrroline-5-carboxylate => L-Proline. L-Proline + NADP+ <=> (S)-1-Pyrroline-5-carboxylate + NADPH + H+ (R01251, EC 1.5.1.2). Catalysed by pyrroline-5-carboxylate reductase: proC (NCTC10951_01212).

Further reactions
  L-2-Amino-6-oxoheptanedioate => meso-2,6-Diaminoheptanedioate. meso-2,6-Diaminoheptanedioate + NADP+ + H2O <=> L-2-Amino-6-oxoheptanedioate + Ammonia + NADPH + H+ (R02755, EC 1.4.1.16). Catalysed by diaminopimelate dehydrogenase: ddh (NCTC10951_02639).
  L-Threonine => 2-Oxobutanoate. L-Threonine <=> 2-Oxobutanoate + Ammonia (R00996, EC 4.3.1.19). Catalysed by threonine dehydratase: ilvA_1 (NCTC10951_02686), ilvA_2 (NCTC10951_02754).
  L-Arginine => L-Ornithine + Urea. L-Arginine + H2O <=> L-Ornithine + Urea (R00551, EC 3.5.3.1). Catalysed by arginase: arg (NCTC10951_00568).
  O-Phospho-L-homoserine => L-Threonine. O-Phospho-L-homoserine + H2O <=> L-Threonine + Orthophosphate (R01466, EC 4.2.3.1). Catalysed by threonine synthase: thrC (NCTC10951_02305).
  L-Arogenate => L-Phenylalanine. L-Arogenate <=> L-Phenylalanine + H2O + CO2 (R00691, EC 4.2.1.51). Catalysed by prephenate dehydratase: pheA.
  D-Ribose 5-phosphate => 5-Phospho-alpha-D-ribose 1-diphosphate. ATP + D-Ribose 5-phosphate <=> AMP + 5-Phospho-alpha-D-ribose 1-diphosphate (R01049, EC 2.7.6.1). Catalysed by ribose-phosphate pyrophosphokinase: prs (NCTC10951_02650).
  3-Methyl-2-oxobutanoic acid => alpha-Isopropylmalate. alpha-Isopropylmalate + CoA <=> Acetyl-CoA + 3-Methyl-2-oxobutanoic acid + H2O (R01213, EC 2.3.3.13). Catalysed by 2-isopropylmalate synthase: leuA (NCTC10951_00524).
  alpha-Isopropylmalate => (2R,3S)-3-Isopropylmalate. (2R,3S)-3-Isopropylmalate <=> alpha-Isopropylmalate (R10170, EC 4.2.1.33). Catalysed by 3-isopropylmalate/(R)-2-methylmalate dehydratase large subunit: leuC; 3-isopropylmalate/(R)-2-methylmalate dehydratase small subunit: leuD.
  (2R,3S)-3-Isopropylmalate => 4-Methyl-2-oxopentanoate. (2R,3S)-3-Isopropylmalate + NAD+ <=> 4-Methyl-2-oxopentanoate + CO2 + NADH + H+ (R10052, EC 1.1.1.85). Catalysed by 3-isopropylmalate dehydrogenase: leuB.
  L-Aspartate <=> Oxaloacetate. L-Aspartate + 2-Oxoglutarate <=> Oxaloacetate + L-Glutamate (R00355, EC 2.6.1.1). Catalysed by aspartate aminotransferase: NCTC10951_02870.
  L-Aspartate => L-Asparagine. ATP + L-Aspartate + L-Glutamine + H2O <=> AMP + Diphosphate + L-Asparagine + L-Glutamate (R00578, EC 6.3.5.4). Catalysed by asparagine synthase (glutamine-hydrolysing): NCTC10951_01528.
  L-Glutamate => L-Glutamine. ATP + L-Glutamate + Ammonia <=> ADP + Orthophosphate + L-Glutamine (R00253, EC 6.3.1.2). Catalysed by glutamine synthetase: glnA_1 (NCTC10951_00630), glnA_2 (NCTC10951_00636), glnA1 (NCTC10951_01700).
  Glycine <=> L-Serine. 5,10-Methylenetetrahydrofolate + Glycine + H2O <=> Tetrahydrofolate + L-Serine (R00945, EC 2.1.2.1). Catalysed by glycine hydroxymethyltransferase: glyA1 (NCTC10951_00158).
  L-Serine => Pyruvate. L-Serine <=> Pyruvate + Ammonia (R00220, EC 4.3.1.19). Catalysed by threonine dehydratase: ilvA_1, ilvA_2.
  (S)-1-Pyrroline-5-carboxylate => L-Proline. L-Proline + NAD+ <=> (S)-1-Pyrroline-5-carboxylate + NADH + H+ (R01248, EC 1.5.1.2). Catalysed by pyrroline-5-carboxylate reductase: proC.
  O-Phospho-L-serine => L-Cysteine. O-Phospho-L-serine + Hydrogen sulfide <=> L-Cysteine + Orthophosphate (R07274, EC 2.5.1.47). Catalysed by cysteine synthase: cysK1.
  L-Histidinol => L-Histidine. L-Histidinol + 2 NAD+ + H2O <=> L-Histidine + 2 NADH + 2 H+ (R01158, EC 1.1.1.23). Catalysed by histidinol dehydrogenase: hisD.
  L-Leucine <=> 4-Methyl-2-oxopentanoate. L-Leucine + 2-Oxoglutarate <=> 4-Methyl-2-oxopentanoate + L-Glutamate (R01090, EC 2.6.1.42). Catalysed by branched-chain amino acid aminotransferase: ilvE.

Modules complete in this genome
  Lysine biosynthesis, DAP dehydrogenase pathway, aspartate => lysine (M00526)
  Valine/isoleucine biosynthesis, pyruvate => valine / 2-oxobutanoate => isoleucine (M00019)
  Serine biosynthesis, glycerate-3P => serine (M00020)
  Cysteine biosynthesis, serine => cysteine (M00021)
  Shikimate pathway, phosphoenolpyruvate + erythrose-4P => chorismate (M00022)
  Tryptophan biosynthesis, chorismate => tryptophan (M00023)
  Histidine biosynthesis, PRPP => histidine (M00026)
  Ornithine biosynthesis, glutamate => ornithine (M00028)
  Citrate cycle, first carbon oxidation, oxaloacetate => 2-oxoglutarate (M00010)
  Glycolysis, core module involving three-carbon compounds (M00002)
  PRPP biosynthesis, ribose-5P => PRPP (M00005)
  Pentose phosphate pathway, non-oxidative phase, fructose-6P => ribose-5P (M00007)
  Lysine biosynthesis, succinyl-DAP pathway, aspartate => lysine (M00016)
  Methionine biosynthesis, aspartate => homoserine => methionine (M00017)
  Threonine biosynthesis, aspartate => homoserine => threonine (M00018)
  Isoleucine biosynthesis, threonine => 2-oxobutanoate => isoleucine (M00570)
  Leucine biosynthesis, 2-oxoisovalerate => 2-oxoisocaproate (M00432)
  Arginine biosynthesis, ornithine => arginine (M00844)
